Taurine and hypotaurine metabolism - Campylobacter coli 15-537360
KEGG pathway ccq00430
Organism: Campylobacter coli 15-537360 (Prokaryotes > Bacteria > Campylobacterota > Campylobacter)
Genes are placed on KEGG's reference pathway by orthology. The organism may not use every step.
Class: Metabolism > Metabolism of other amino acids

Phosphate acetyltransferase-acetate kinase pathway, acetyl-CoA => acetate (module M00579, complete in this genome):
(1) Acetyl-CoA <=> Acetyl phosphate. Acetyl-CoA + Orthophosphate <=> CoA + Acetyl phosphate (R00230, EC 2.3.1.8). Catalysed by phosphate acetyltransferase: N149_0643.
(2) Acetyl phosphate <=> Acetate. ATP + Acetate <=> ADP + Acetyl phosphate (R00315, EC 2.7.2.1). Catalysed by acetate kinase: N149_0644.

Modules complete in this genome:
* Phosphate acetyltransferase-acetate kinase pathway, acetyl-CoA => acetate (M00579)
